One subsystem of Gut microbiome atlas model msp_0139, a genome-scale metabolic model of Coprobacter fastidiosus (metagenomic species pangenome msp_0139): 17 reactions.
The model file names no subsystems; reactions are grouped by the subsystem or pathway that their identifiers have in BiGG, VMH, KEGG or MetaCyc, so a group may be only a fragment of its pathway.

1. GTP 7,8-8,9-dihydrolase, EC 3.5.4.16
   H2O + GTP → Formamidopyrimidine nucleoside triphosphate  (cytosol)

2. Formamidopyrimidine nucleoside triphosphate 7,8-8,9-dihydrolase, EC 3.5.4.16
   H2O + Formamidopyrimidine nucleoside triphosphate ⇌ Formate + H+ + 2,5-Diaminopyrimidine nucleoside triphosphate  (cytosol)

3. GTP 7,8-8,9-dihydrolase, EC 3.5.4.16, 6.-.-.-
   2,5-Diaminopyrimidine nucleoside triphosphate ⇌ 2,5-Diamino-6-(5'-triphosphoryl-3',4'-trihydroxy-2'-oxopentyl)- amino-4-oxopyrimidine  (cytosol)

4. 2-Amino-4-hydroxy-6-(erythro-1,2,3-trihydroxypropyl), EC 3.5.4.16
   2,5-Diamino-6-(5'-triphosphoryl-3',4'-trihydroxy-2'-oxopentyl)- amino-4-oxopyrimidine → H2O + 7,8-Dihydroneopterin 3'-triphosphate  (cytosol)

5. 2-Amino-4-hydroxy-6-(erythro-1,2,3-trihydroxypropyl), EC 4.2.3.12
   7,8-Dihydroneopterin 3'-triphosphate ⇌ H+ + Triphosphate + 6-Pyruvoyltetrahydropterin  (cytosol)

6. 2-Amino-4-hydroxy-6-(erythro-1,2,3-trihydroxypropyl), EC 3.1.3.1
   3 H2O + 7,8-Dihydroneopterin 3'-triphosphate → 3 Phosphate + 3 H+ + Dihydroneopterin  (cytosol)

7. 2-Amino-4-hydroxy-6-(D-erythro-1,2,3-trihydroxypropyl)-7,8-, EC 4.1.2.25
   Dihydroneopterin ⇌ Glycolaldehyde + 6-hydroxymethyl dihydropterin  (cytosol)

8. 2-Amino-4-hydroxy-6-hydroxymethyl-7,8-dihydropteridine:4-, EC 2.5.1.15
   ABEE + 6-hydroxymethyl dihydropterin → H2O + Dihydropteroate  (cytosol)

9. 7,8-dihydropteroate:L-glutamate ligase (ADP-forming), EC 6.3.2.12, 6.3.2.17
   ATP + L-Glutamate + Dihydropteroate → ADP + Phosphate + H+ + Dihydrofolate  (cytosol)

10. ATP:2-amino-4-hydroxy-6-hydroxymethyl-7,8-dihydropteridine, EC 2.7.6.3
   ATP + 6-hydroxymethyl dihydropterin → AMP + 2-Amino-4-hydroxy-6-hydroxymethyl-7-8-dihydropteridinediphosphate  (cytosol)

11. 2-Amino-4-hydroxy-6-hydroxymethyl-7,8-dihydropteridine-, EC 2.5.1.15
   ABEE + 2-Amino-4-hydroxy-6-hydroxymethyl-7-8-dihydropteridinediphosphate → PPi + Dihydropteroate  (cytosol)

12. Dihydroneopterin triphosphate pyrophosphatase, EC 3.6.1.-
   H2O + 7,8-Dihydroneopterin 3'-triphosphate → PPi + Dihydroneopterin phosphate  (cytosol)

13. chorismate:L-glutamine aminotransferase, EC 2.6.1.85
   L-Glutamine + Chorismate → L-Glutamate + ADC  (cytosol)

14. Tetrahydrofolate:L-glutamate gamma-ligase (ADP-forming), EC 6.3.2.17
   ATP + L-Glutamate + Tetrahydrofolate → ADP + Phosphate + H+ + THF-L-glutamate  (cytosol)

15. 4-amino-4-deoxychorismate pyruvate-lyase, EC 4.1.3.38
   ADC → Pyruvate + H+ + ABEE  (cytosol)

16. NADH:6,7-dihydropteridine oxidoreductase, EC 1.5.1.34
   NADH + H+ + Dihydrobiopterin → NAD + Tetrahydrobiopterin  (cytosol)

17. NADPH:6,7-dihydropteridine oxidoreductase, EC 1.5.1.34
   NADPH + H+ + Dihydrobiopterin → NADP + Tetrahydrobiopterin  (cytosol)

Subsystem: Folate biosynthesis